Carnitine shuttle (cytosolic) in Homo sapiens (part 2 of 2)
Subsystem of ecModel (SysBioChalmers/EnzymeConstrained_humanModels), a genome-scale metabolic model of Homo sapiens. It holds 330 reactions and 2 genes.

175. (arm)
   CoA + octadecenoylcarnitine(7) → pmet_HMR_2660  (cytosol)
   Genes: CPT1A or CPT1B

176. (No1)
   0.0057438 prot_P50416 [extracellular] + pmet_HMR_2660 [cytosol] → cis-vaccenoyl-CoA [cytosol] + L-carnitine [cytosol]
   Genes: CPT1A

177. (reversible) (arm)
   L-carnitine + oleoyl-CoA → pmet_HMR_2663_REV  (cytosol)
   Genes: CPT1A or CPT1B

178. (reversible) (No1)
   0.0057438 prot_P50416 [extracellular] + pmet_HMR_2663_REV [cytosol] → CoA [cytosol] + L-oleoylcarnitine [cytosol]
   Genes: CPT1A

179. (arm)
   CoA + L-oleoylcarnitine → pmet_HMR_2663  (cytosol)
   Genes: CPT1A or CPT1B

180. (No1)
   0.0057438 prot_P50416 [extracellular] + pmet_HMR_2663 [cytosol] → L-carnitine [cytosol] + oleoyl-CoA [cytosol]
   Genes: CPT1A

181. (reversible) (arm)
   L-carnitine + nonadecanoyl-CoA → pmet_HMR_2675_REV  (cytosol)
   Genes: CPT1A or CPT1B

182. (reversible) (No1)
   0.0057438 prot_P50416 [extracellular] + pmet_HMR_2675_REV [cytosol] → CoA [cytosol] + nonadecanoylcarnitine [cytosol]
   Genes: CPT1A

183. (arm)
   CoA + nonadecanoylcarnitine → pmet_HMR_2675  (cytosol)
   Genes: CPT1A or CPT1B

184. (No1)
   0.0057438 prot_P50416 [extracellular] + pmet_HMR_2675 [cytosol] → L-carnitine [cytosol] + nonadecanoyl-CoA [cytosol]
   Genes: CPT1A

185. (reversible) (arm)
   eicosanoyl-CoA + L-carnitine → pmet_HMR_2678_REV  (cytosol)
   Genes: CPT1A or CPT1B

186. (reversible) (No1)
   0.0057438 prot_P50416 [extracellular] + pmet_HMR_2678_REV [cytosol] → CoA [cytosol] + eicosanoylcarnitine [cytosol]
   Genes: CPT1A

187. (arm)
   CoA + eicosanoylcarnitine → pmet_HMR_2678  (cytosol)
   Genes: CPT1A or CPT1B

188. (No1)
   0.0057438 prot_P50416 [extracellular] + pmet_HMR_2678 [cytosol] → eicosanoyl-CoA [cytosol] + L-carnitine [cytosol]
   Genes: CPT1A

189. (reversible) (arm)
   heneicosanoyl-CoA + L-carnitine → pmet_HMR_2699_REV  (cytosol)
   Genes: CPT1A or CPT1B

190. (reversible) (No1)
   0.0057438 prot_P50416 [extracellular] + pmet_HMR_2699_REV [cytosol] → CoA [cytosol] + heneicosanoylcarnitine [cytosol]
   Genes: CPT1A

191. (arm)
   CoA + heneicosanoylcarnitine → pmet_HMR_2699  (cytosol)
   Genes: CPT1A or CPT1B

192. (No1)
   0.0057438 prot_P50416 [extracellular] + pmet_HMR_2699 [cytosol] → heneicosanoyl-CoA [cytosol] + L-carnitine [cytosol]
   Genes: CPT1A

193. (reversible) (arm)
   docosanoyl-CoA + L-carnitine → pmet_HMR_2702_REV  (cytosol)
   Genes: CPT1A or CPT1B

194. (reversible) (No1)
   0.0057438 prot_P50416 [extracellular] + pmet_HMR_2702_REV [cytosol] → CoA [cytosol] + docosanoylcarnitine [cytosol]
   Genes: CPT1A

195. (arm)
   CoA + docosanoylcarnitine → pmet_HMR_2702  (cytosol)
   Genes: CPT1A or CPT1B

196. (No1)
   0.0057438 prot_P50416 [extracellular] + pmet_HMR_2702 [cytosol] → docosanoyl-CoA [cytosol] + L-carnitine [cytosol]
   Genes: CPT1A

197. (reversible) (arm)
   L-carnitine + linolenoyl-CoA → pmet_HMR_2711_REV  (cytosol)
   Genes: CPT1A or CPT1B

198. (reversible) (No1)
   0.0057438 prot_P50416 [extracellular] + pmet_HMR_2711_REV [cytosol] → CoA [cytosol] + octadecatrienoylcarnitine [cytosol]
   Genes: CPT1A

199. (arm)
   CoA + octadecatrienoylcarnitine → pmet_HMR_2711  (cytosol)
   Genes: CPT1A or CPT1B

200. (No1)
   0.0057438 prot_P50416 [extracellular] + pmet_HMR_2711 [cytosol] → L-carnitine [cytosol] + linolenoyl-CoA [cytosol]
   Genes: CPT1A

201. (reversible) (arm)
   L-carnitine + linoleoyl-CoA → pmet_HMR_2742_REV  (cytosol)
   Genes: CPT1A or CPT1B

202. (reversible) (No1)
   0.0057438 prot_P50416 [extracellular] + pmet_HMR_2742_REV [cytosol] → CoA [cytosol] + linoleic-carnitine [cytosol]
   Genes: CPT1A

203. (arm)
   CoA + linoleic-carnitine → pmet_HMR_2742  (cytosol)
   Genes: CPT1A or CPT1B

204. (No1)
   0.0057438 prot_P50416 [extracellular] + pmet_HMR_2742 [cytosol] → L-carnitine [cytosol] + linoleoyl-CoA [cytosol]
   Genes: CPT1A

205. (reversible) (arm)
   gamma-linolenoyl-CoA + L-carnitine → pmet_HMR_2746_REV  (cytosol)
   Genes: CPT1A or CPT1B

206. (reversible) (No1)
   0.0057438 prot_P50416 [extracellular] + pmet_HMR_2746_REV [cytosol] → CoA [cytosol] + gamma-linolenoylcarnitine [cytosol]
   Genes: CPT1A

207. (arm)
   CoA + gamma-linolenoylcarnitine → pmet_HMR_2746  (cytosol)
   Genes: CPT1A or CPT1B

208. (No1)
   0.0057438 prot_P50416 [extracellular] + pmet_HMR_2746 [cytosol] → gamma-linolenoyl-CoA [cytosol] + L-carnitine [cytosol]
   Genes: CPT1A

209. (reversible) (arm)
   dihomo-gamma-linolenoyl-CoA + L-carnitine → pmet_HMR_2752_REV  (cytosol)
   Genes: CPT1A or CPT1B

210. (reversible) (No1)
   0.0057438 prot_P50416 [extracellular] + pmet_HMR_2752_REV [cytosol] → CoA [cytosol] + eicosatrienoylcarnitine [cytosol]
   Genes: CPT1A

211. (arm)
   CoA + eicosatrienoylcarnitine → pmet_HMR_2752  (cytosol)
   Genes: CPT1A or CPT1B

212. (No1)
   0.0057438 prot_P50416 [extracellular] + pmet_HMR_2752 [cytosol] → dihomo-gamma-linolenoyl-CoA [cytosol] + L-carnitine [cytosol]
   Genes: CPT1A

213. (reversible) (arm)
   arachidonyl-CoA + L-carnitine → pmet_HMR_2755_REV  (cytosol)
   Genes: CPT1A or CPT1B

214. (reversible) (No1)
   0.0057438 prot_P50416 [extracellular] + pmet_HMR_2755_REV [cytosol] → arachidonyl-carnitine [cytosol] + CoA [cytosol]
   Genes: CPT1A

215. (arm)
   arachidonyl-carnitine + CoA → pmet_HMR_2755  (cytosol)
   Genes: CPT1A or CPT1B

216. (No1)
   0.0057438 prot_P50416 [extracellular] + pmet_HMR_2755 [cytosol] → arachidonyl-CoA [cytosol] + L-carnitine [cytosol]
   Genes: CPT1A

217. (reversible) (arm)
   L-carnitine + octanoyl-CoA → pmet_HMR_3032_REV  (cytosol)
   Genes: CPT1A or CPT1B

218. (reversible) (No1)
   0.0057438 prot_P50416 [extracellular] + pmet_HMR_3032_REV [cytosol] → CoA [cytosol] + L-octanoylcarnitine [cytosol]
   Genes: CPT1A

219. (arm)
   CoA + L-octanoylcarnitine → pmet_HMR_3032  (cytosol)
   Genes: CPT1A or CPT1B

220. (No1)
   0.0057438 prot_P50416 [extracellular] + pmet_HMR_3032 [cytosol] → L-carnitine [cytosol] + octanoyl-CoA [cytosol]
   Genes: CPT1A

221. (No2)
   0.0057438 prot_Q92523 [extracellular] + pmet_HMR_3032 [cytosol] → L-carnitine [cytosol] + octanoyl-CoA [cytosol]
   Genes: CPT1B

222. (reversible) (No2)
   0.0057438 prot_Q92523 [extracellular] + pmet_HMR_3032_REV [cytosol] → CoA [cytosol] + L-octanoylcarnitine [cytosol]
   Genes: CPT1B

223. (No2)
   0.0057438 prot_Q92523 [extracellular] + pmet_HMR_2755 [cytosol] → arachidonyl-CoA [cytosol] + L-carnitine [cytosol]
   Genes: CPT1B

224. (reversible) (No2)
   0.0057438 prot_Q92523 [extracellular] + pmet_HMR_2755_REV [cytosol] → arachidonyl-carnitine [cytosol] + CoA [cytosol]
   Genes: CPT1B

225. (No2)
   0.0057438 prot_Q92523 [extracellular] + pmet_HMR_2752 [cytosol] → dihomo-gamma-linolenoyl-CoA [cytosol] + L-carnitine [cytosol]
   Genes: CPT1B

226. (reversible) (No2)
   0.0057438 prot_Q92523 [extracellular] + pmet_HMR_2752_REV [cytosol] → CoA [cytosol] + eicosatrienoylcarnitine [cytosol]
   Genes: CPT1B

227. (No2)
   0.0057438 prot_Q92523 [extracellular] + pmet_HMR_2746 [cytosol] → gamma-linolenoyl-CoA [cytosol] + L-carnitine [cytosol]
   Genes: CPT1B

228. (reversible) (No2)
   0.0057438 prot_Q92523 [extracellular] + pmet_HMR_2746_REV [cytosol] → CoA [cytosol] + gamma-linolenoylcarnitine [cytosol]
   Genes: CPT1B

229. (No2)
   0.0057438 prot_Q92523 [extracellular] + pmet_HMR_2742 [cytosol] → L-carnitine [cytosol] + linoleoyl-CoA [cytosol]
   Genes: CPT1B

230. (reversible) (No2)
   0.0057438 prot_Q92523 [extracellular] + pmet_HMR_2742_REV [cytosol] → CoA [cytosol] + linoleic-carnitine [cytosol]
   Genes: CPT1B

231. (No2)
   0.0057438 prot_Q92523 [extracellular] + pmet_HMR_2711 [cytosol] → L-carnitine [cytosol] + linolenoyl-CoA [cytosol]
   Genes: CPT1B

232. (reversible) (No2)
   0.0057438 prot_Q92523 [extracellular] + pmet_HMR_2711_REV [cytosol] → CoA [cytosol] + octadecatrienoylcarnitine [cytosol]
   Genes: CPT1B

233. (No2)
   0.0057438 prot_Q92523 [extracellular] + pmet_HMR_2702 [cytosol] → docosanoyl-CoA [cytosol] + L-carnitine [cytosol]
   Genes: CPT1B

234. (reversible) (No2)
   0.0057438 prot_Q92523 [extracellular] + pmet_HMR_2702_REV [cytosol] → CoA [cytosol] + docosanoylcarnitine [cytosol]
   Genes: CPT1B

235. (No2)
   0.0057438 prot_Q92523 [extracellular] + pmet_HMR_2699 [cytosol] → heneicosanoyl-CoA [cytosol] + L-carnitine [cytosol]
   Genes: CPT1B

236. (reversible) (No2)
   0.0057438 prot_Q92523 [extracellular] + pmet_HMR_2699_REV [cytosol] → CoA [cytosol] + heneicosanoylcarnitine [cytosol]
   Genes: CPT1B

237. (No2)
   0.0057438 prot_Q92523 [extracellular] + pmet_HMR_2678 [cytosol] → eicosanoyl-CoA [cytosol] + L-carnitine [cytosol]
   Genes: CPT1B

238. (reversible) (No2)
   0.0057438 prot_Q92523 [extracellular] + pmet_HMR_2678_REV [cytosol] → CoA [cytosol] + eicosanoylcarnitine [cytosol]
   Genes: CPT1B

239. (No2)
   0.0057438 prot_Q92523 [extracellular] + pmet_HMR_2675 [cytosol] → L-carnitine [cytosol] + nonadecanoyl-CoA [cytosol]
   Genes: CPT1B

240. (reversible) (No2)
   0.0057438 prot_Q92523 [extracellular] + pmet_HMR_2675_REV [cytosol] → CoA [cytosol] + nonadecanoylcarnitine [cytosol]
   Genes: CPT1B

241. (No2)
   0.0057438 prot_Q92523 [extracellular] + pmet_HMR_2663 [cytosol] → L-carnitine [cytosol] + oleoyl-CoA [cytosol]
   Genes: CPT1B

242. (reversible) (No2)
   0.0057438 prot_Q92523 [extracellular] + pmet_HMR_2663_REV [cytosol] → CoA [cytosol] + L-oleoylcarnitine [cytosol]
   Genes: CPT1B

243. (No2)
   0.0057438 prot_Q92523 [extracellular] + pmet_HMR_2660 [cytosol] → cis-vaccenoyl-CoA [cytosol] + L-carnitine [cytosol]
   Genes: CPT1B

244. (reversible) (No2)
   0.0057438 prot_Q92523 [extracellular] + pmet_HMR_2660_REV [cytosol] → CoA [cytosol] + octadecenoylcarnitine(7) [cytosol]
   Genes: CPT1B

245. (No2)
   0.0057438 prot_Q92523 [extracellular] + pmet_HMR_2654 [cytosol] → L-carnitine [cytosol] + stearoyl-CoA [cytosol]
   Genes: CPT1B

246. (reversible) (No2)
   0.0057438 prot_Q92523 [extracellular] + pmet_HMR_2654_REV [cytosol] → CoA [cytosol] + stearoylcarnitine [cytosol]
   Genes: CPT1B

247. (No2)
   0.0057438 prot_Q92523 [extracellular] + pmet_HMR_2642 [cytosol] → heptadecanoyl-CoA [cytosol] + L-carnitine [cytosol]
   Genes: CPT1B

248. (reversible) (No2)
   0.0057438 prot_Q92523 [extracellular] + pmet_HMR_2642_REV [cytosol] → CoA [cytosol] + heptadecanoylcarnitine [cytosol]
   Genes: CPT1B

249. (No2)
   0.0057438 prot_Q92523 [extracellular] + pmet_HMR_2636 [cytosol] → L-carnitine [cytosol] + palmitoleoyl-CoA [cytosol]
   Genes: CPT1B

250. (reversible) (No2)
   0.0057438 prot_Q92523 [extracellular] + pmet_HMR_2636_REV [cytosol] → CoA [cytosol] + palmitoleoyl-carnitine [cytosol]
   Genes: CPT1B

251. (No2)
   0.0057438 prot_Q92523 [extracellular] + pmet_HMR_2626 [cytosol] → L-carnitine [cytosol] + palmitoyl-CoA [cytosol]
   Genes: CPT1B

252. (reversible) (No2)
   0.0057438 prot_Q92523 [extracellular] + pmet_HMR_2626_REV [cytosol] → CoA [cytosol] + L-palmitoylcarnitine [cytosol]
   Genes: CPT1B

253. (No2)
   0.0057438 prot_Q92523 [extracellular] + pmet_HMR_2623 [cytosol] → L-carnitine [cytosol] + pentadecanoyl-CoA [cytosol]
   Genes: CPT1B

254. (reversible) (No2)
   0.0057438 prot_Q92523 [extracellular] + pmet_HMR_2623_REV [cytosol] → CoA [cytosol] + pentadecanoylcarnitine [cytosol]
   Genes: CPT1B

255. (No2)
   0.0057438 prot_Q92523 [extracellular] + pmet_HMR_2608 [cytosol] → L-carnitine [cytosol] + myristoyl-CoA [cytosol]
   Genes: CPT1B

256. (reversible) (No2)
   0.0057438 prot_Q92523 [extracellular] + pmet_HMR_2608_REV [cytosol] → CoA [cytosol] + tetradecanoylcarnitine [cytosol]
   Genes: CPT1B

257. (No2)
   0.0057438 prot_Q92523 [extracellular] + pmet_HMR_2605 [cytosol] → L-carnitine [cytosol] + tridecanoyl-CoA [cytosol]
   Genes: CPT1B

258. (reversible) (No2)
   0.0057438 prot_Q92523 [extracellular] + pmet_HMR_2605_REV [cytosol] → CoA [cytosol] + tridecanoylcarnitine [cytosol]
   Genes: CPT1B

259. (No2)
   0.0057438 prot_Q92523 [extracellular] + pmet_HMR_2602 [cytosol] → lauroyl-CoA [cytosol] + L-carnitine [cytosol]
   Genes: CPT1B

260. (reversible) (No2)
   0.0057438 prot_Q92523 [extracellular] + pmet_HMR_2602_REV [cytosol] → CoA [cytosol] + dodecanoylcarnitine [cytosol]
   Genes: CPT1B

261. (No2)
   0.0057438 prot_Q92523 [extracellular] + pmet_HMR_2599 [cytosol] → L-carnitine [cytosol] + malonyl-CoA [cytosol]
   Genes: CPT1B

262. (reversible) (No2)
   0.0057438 prot_Q92523 [extracellular] + pmet_HMR_2599_REV [cytosol] → CoA [cytosol] + malonyl-carnitin [cytosol]
   Genes: CPT1B

263. (No2)
   0.0057438 prot_Q92523 [extracellular] + pmet_HMR_2594 [cytosol] → L-carnitine [cytosol] + propanoyl-CoA [cytosol]
   Genes: CPT1B

264. (reversible) (No2)
   0.0057438 prot_Q92523 [extracellular] + pmet_HMR_2594_REV [cytosol] → CoA [cytosol] + O-propanoylcarnitine [cytosol]
   Genes: CPT1B

265. (No2)
   0.0057438 prot_Q92523 [extracellular] + pmet_HMR_2591 [cytosol] → acetyl-CoA [cytosol] + L-carnitine [cytosol]
   Genes: CPT1B

266. (reversible) (No2)
   0.0057438 prot_Q92523 [extracellular] + pmet_HMR_2591_REV [cytosol] → CoA [cytosol] + O-acetylcarnitine [cytosol]
   Genes: CPT1B

267. (reversible) (No2)
   0.0057438 prot_Q92523 [extracellular] + pmet_HMR_2877_REV [cytosol] → 12,15,18,21-tetracosatetraenoyl-CoA [cytosol] + L-carnitine [cytosol]
   Genes: CPT1B

268. (No2)
   0.0057438 prot_Q92523 [extracellular] + pmet_HMR_2877 [cytosol] → 12,15,18,21-tetracosatetraenoylcarnitine [cytosol] + CoA [cytosol]
   Genes: CPT1B

269. (reversible) (No2)
   0.0057438 prot_Q92523 [extracellular] + pmet_HMR_2774_REV [cytosol] → 10,13,16-docosatrienoyl-CoA [cytosol] + L-carnitine [cytosol]
   Genes: CPT1B

270. (No2)
   0.0057438 prot_Q92523 [extracellular] + pmet_HMR_2774 [cytosol] → 10,13,16-docosatrienoylcarnitine [cytosol] + CoA [cytosol]
   Genes: CPT1B

271. (reversible) (No2)
   0.0057438 prot_Q92523 [extracellular] + pmet_HMR_2771_REV [cytosol] → (13Z,16Z)-docosadienoyl-CoA [cytosol] + L-carnitine [cytosol]
   Genes: CPT1B

272. (No2)
   0.0057438 prot_Q92523 [extracellular] + pmet_HMR_2771 [cytosol] → (13Z,16Z)-docosadienoylcarnitine [cytosol] + CoA [cytosol] + H+ [cytosol]
   Genes: CPT1B

273. (reversible) (No2)
   0.0057438 prot_Q92523 [extracellular] + pmet_HMR_2768_REV [cytosol] → (11Z,14Z)-eicosadienoyl-CoA [cytosol] + L-carnitine [cytosol]
   Genes: CPT1B

274. (No2)
   0.0057438 prot_Q92523 [extracellular] + pmet_HMR_2768 [cytosol] → CoA [cytosol] + eicosadienoylcarnitine [cytosol]
   Genes: CPT1B

275. (reversible) (No2)
   0.0057438 prot_Q92523 [extracellular] + pmet_HMR_2762_REV [cytosol] → (4Z,7Z,10Z,13Z,16Z)-docosapentaenoyl-CoA [cytosol] + L-carnitine [cytosol]
   Genes: CPT1B

276. (No2)
   0.0057438 prot_Q92523 [extracellular] + pmet_HMR_2762 [cytosol] → (4Z,7Z,10Z,13Z,16Z)-docosapentaenoylcarnitine [cytosol] + CoA [cytosol]
   Genes: CPT1B

277. (reversible) (No2)
   0.0057438 prot_Q92523 [extracellular] + pmet_HMR_2759_REV [cytosol] → (7Z,10Z,13Z,16Z)-docosatetraenoyl-CoA [cytosol] + L-carnitine [cytosol]
   Genes: CPT1B

278. (No2)
   0.0057438 prot_Q92523 [extracellular] + pmet_HMR_2759 [cytosol] → CoA [cytosol] + ocosatetraenoylcarnitine [cytosol]
   Genes: CPT1B

279. (reversible) (No2)
   0.0057438 prot_Q92523 [extracellular] + pmet_HMR_2739_REV [cytosol] → 10,13,16,19-docosatetraenoyl-CoA [cytosol] + L-carnitine [cytosol]
   Genes: CPT1B

280. (No2)
   0.0057438 prot_Q92523 [extracellular] + pmet_HMR_2739 [cytosol] → 10,13,16,19-docosatetraenoylcarnitine [cytosol] + CoA [cytosol]
   Genes: CPT1B

281. (reversible) (No2)
   0.0057438 prot_Q92523 [extracellular] + pmet_HMR_2736_REV [cytosol] → 13,16,19-docosatrienoyl-CoA [cytosol] + L-carnitine [cytosol]
   Genes: CPT1B

282. (No2)
   0.0057438 prot_Q92523 [extracellular] + pmet_HMR_2736 [cytosol] → 13,16,19-docosatrienoylcarnitine [cytosol] + CoA [cytosol]
   Genes: CPT1B

283. (reversible) (No2)
   0.0057438 prot_Q92523 [extracellular] + pmet_HMR_2733_REV [cytosol] → (11Z,14Z,17Z)-eicosatrienoyl-CoA [cytosol] + L-carnitine [cytosol]
   Genes: CPT1B

284. (No2)
   0.0057438 prot_Q92523 [extracellular] + pmet_HMR_2733 [cytosol] → (11Z,14Z,17Z)-eicosatrienoylcarnitine [cytosol] + CoA [cytosol]
   Genes: CPT1B

285. (reversible) (No2)
   0.0057438 prot_Q92523 [extracellular] + pmet_HMR_2730_REV [cytosol] → (4Z,7Z,10Z,13Z,16Z,19Z)-docosahexaenoyl-CoA [cytosol] + L-carnitine [cytosol]
   Genes: CPT1B

286. (No2)
   0.0057438 prot_Q92523 [extracellular] + pmet_HMR_2730 [cytosol] → CoA [cytosol] + docosahexaenoylcarnitine [cytosol]
   Genes: CPT1B

287. (reversible) (No2)
   0.0057438 prot_Q92523 [extracellular] + pmet_HMR_2726_REV [cytosol] → (7Z,10Z,13Z,16Z,19Z)-docosapentaenoyl-CoA [cytosol] + L-carnitine [cytosol]
   Genes: CPT1B

288. (No2)
   0.0057438 prot_Q92523 [extracellular] + pmet_HMR_2726 [cytosol] → (7Z,10Z,13Z,16Z,19Z)-docosapentaenoylcarnitine [cytosol] + CoA [cytosol]
   Genes: CPT1B

289. (reversible) (No2)
   0.0057438 prot_Q92523 [extracellular] + pmet_HMR_2720_REV [cytosol] → (5Z,8Z,11Z,14Z,17Z)-eicosapentaenoyl-CoA [cytosol] + L-carnitine [cytosol]
   Genes: CPT1B

290. (No2)
   0.0057438 prot_Q92523 [extracellular] + pmet_HMR_2720 [cytosol] → (5Z,8Z,11Z,14Z,17Z)-eicosapentaenoylcarnitine [cytosol] + CoA [cytosol]
   Genes: CPT1B

291. (reversible) (No2)
   0.0057438 prot_Q92523 [extracellular] + pmet_HMR_2717_REV [cytosol] → (8Z,11Z,14Z,17Z)-eicosatetraenoyl-CoA [cytosol] + L-carnitine [cytosol]
   Genes: CPT1B

292. (No2)
   0.0057438 prot_Q92523 [extracellular] + pmet_HMR_2717 [cytosol] → (8Z,11Z,14Z,17Z)-eicosatetraenoylcarnitine [cytosol] + CoA [cytosol]
   Genes: CPT1B

293. (reversible) (No2)
   0.0057438 prot_Q92523 [extracellular] + pmet_HMR_2714_REV [cytosol] → (6Z,9Z,12Z,15Z)-octadecatetraenoyl-CoA [cytosol] + L-carnitine [cytosol]
   Genes: CPT1B

294. (No2)
   0.0057438 prot_Q92523 [extracellular] + pmet_HMR_2714 [cytosol] → (6Z,9Z,12Z,15Z)-octadecatetraenoylcarnitine [cytosol] + CoA [cytosol]
   Genes: CPT1B

295. (reversible) (No2)
   0.0057438 prot_Q92523 [extracellular] + pmet_HMR_2708_REV [cytosol] → (11Z)-docosenoyl-CoA [cytosol] + L-carnitine [cytosol]
   Genes: CPT1B

296. (No2)
   0.0057438 prot_Q92523 [extracellular] + pmet_HMR_2708 [cytosol] → CoA [cytosol] + docosenoylcarnitine(11) [cytosol]
   Genes: CPT1B

297. (reversible) (No2)
   0.0057438 prot_Q92523 [extracellular] + pmet_HMR_2705_REV [cytosol] → (13Z)-docosenoyl-CoA [cytosol] + L-carnitine [cytosol]
   Genes: CPT1B

298. (No2)
   0.0057438 prot_Q92523 [extracellular] + pmet_HMR_2705 [cytosol] → CoA [cytosol] + docosenoylcarnitine [cytosol]
   Genes: CPT1B

299. (reversible) (No2)
   0.0057438 prot_Q92523 [extracellular] + pmet_HMR_2693_REV [cytosol] → (5Z,8Z,11Z)-eicosatrienoyl-CoA [cytosol] + L-carnitine [cytosol]
   Genes: CPT1B

300. (No2)
   0.0057438 prot_Q92523 [extracellular] + pmet_HMR_2693 [cytosol] → (5Z,8Z,11Z)-eicosatrienoylcarnitine [cytosol] + CoA [cytosol]
   Genes: CPT1B

301. (reversible) (No2)
   0.0057438 prot_Q92523 [extracellular] + pmet_HMR_2690_REV [cytosol] → (8Z,11Z)-eicosadienoyl-CoA [cytosol] + L-carnitine [cytosol]
   Genes: CPT1B

302. (No2)
   0.0057438 prot_Q92523 [extracellular] + pmet_HMR_2690 [cytosol] → (8Z,11Z)-eicosadienoylcarnitine [cytosol] + CoA [cytosol]
   Genes: CPT1B

303. (reversible) (No2)
   0.0057438 prot_Q92523 [extracellular] + pmet_HMR_2687_REV [cytosol] → 9-eicosenoyl-CoA [cytosol] + L-carnitine [cytosol]
   Genes: CPT1B

304. (No2)
   0.0057438 prot_Q92523 [extracellular] + pmet_HMR_2687 [cytosol] → CoA [cytosol] + eicosenoylcarnitine(11) [cytosol]
   Genes: CPT1B

305. (reversible) (No2)
   0.0057438 prot_Q92523 [extracellular] + pmet_HMR_2684_REV [cytosol] → (11Z)-eicosenoyl-CoA [cytosol] + L-carnitine [cytosol]
   Genes: CPT1B

306. (No2)
   0.0057438 prot_Q92523 [extracellular] + pmet_HMR_2684 [cytosol] → CoA [cytosol] + eicosenoylcarnitine(9) [cytosol]
   Genes: CPT1B

307. (reversible) (No2)
   0.0057438 prot_Q92523 [extracellular] + pmet_HMR_2681_REV [cytosol] → (13Z)-eicosenoyl-CoA [cytosol] + L-carnitine [cytosol]
   Genes: CPT1B

308. (No2)
   0.0057438 prot_Q92523 [extracellular] + pmet_HMR_2681 [cytosol] → CoA [cytosol] + eicosenoylcarnitine(7) [cytosol]
   Genes: CPT1B

309. (reversible) (No2)
   0.0057438 prot_Q92523 [extracellular] + pmet_HMR_2672_REV [cytosol] → (6Z,9Z)-octadecadienoyl-CoA [cytosol] + L-carnitine [cytosol]
   Genes: CPT1B

310. (No2)
   0.0057438 prot_Q92523 [extracellular] + pmet_HMR_2672 [cytosol] → (6Z,9Z)-octadecadienoylcarnitine [cytosol] + CoA [cytosol]
   Genes: CPT1B

311. (reversible) (No2)
   0.0057438 prot_Q92523 [extracellular] + pmet_HMR_2669_REV [cytosol] → (7Z)-octadecenoyl-CoA [cytosol] + L-carnitine [cytosol]
   Genes: CPT1B

312. (No2)
   0.0057438 prot_Q92523 [extracellular] + pmet_HMR_2669 [cytosol] → CoA [cytosol] + octadecenoylcarnitine(11) [cytosol]
   Genes: CPT1B

313. (reversible) (No2)
   0.0057438 prot_Q92523 [extracellular] + pmet_HMR_2666_REV [cytosol] → (9E)-octadecenoyl-CoA [cytosol] + L-carnitine [cytosol]
   Genes: CPT1B

314. (No2)
   0.0057438 prot_Q92523 [extracellular] + pmet_HMR_2666 [cytosol] → (9E)-octadecenoylcarnitine [cytosol] + CoA [cytosol]
   Genes: CPT1B

315. (reversible) (No2)
   0.0057438 prot_Q92523 [extracellular] + pmet_HMR_2657_REV [cytosol] → (13Z)-octadecenoyl-CoA [cytosol] + L-carnitine [cytosol]
   Genes: CPT1B

316. (No2)
   0.0057438 prot_Q92523 [extracellular] + pmet_HMR_2657 [cytosol] → CoA [cytosol] + octadecenoylcarnitine(5) [cytosol]
   Genes: CPT1B

317. (reversible) (No2)
   0.0057438 prot_Q92523 [extracellular] + pmet_HMR_2651_REV [cytosol] → 9-heptadecenoyl-CoA [cytosol] + L-carnitine [cytosol]
   Genes: CPT1B

318. (No2)
   0.0057438 prot_Q92523 [extracellular] + pmet_HMR_2651 [cytosol] → CoA [cytosol] + heptadecenoylcarnitine(8) [cytosol]
   Genes: CPT1B

319. (reversible) (No2)
   0.0057438 prot_Q92523 [extracellular] + pmet_HMR_2648_REV [cytosol] → (10Z)-heptadecenoyl-CoA [cytosol] + L-carnitine [cytosol]
   Genes: CPT1B

320. (No2)
   0.0057438 prot_Q92523 [extracellular] + pmet_HMR_2648 [cytosol] → CoA [cytosol] + heptadecenoylcarnitine(7) [cytosol]
   Genes: CPT1B

321. (reversible) (No2)
   0.0057438 prot_Q92523 [extracellular] + pmet_HMR_2633_REV [cytosol] → 7-hexadecenoyl-CoA [cytosol] + L-carnitine [cytosol]
   Genes: CPT1B

322. (No2)
   0.0057438 prot_Q92523 [extracellular] + pmet_HMR_2633 [cytosol] → CoA [cytosol] + hexadecenoylcarnitine(9) [cytosol]
   Genes: CPT1B

323. (reversible) (No2)
   0.0057438 prot_Q92523 [extracellular] + pmet_HMR_2620_REV [cytosol] → 5-tetradecenoyl-CoA [cytosol] + L-carnitine [cytosol]
   Genes: CPT1B

324. (No2)
   0.0057438 prot_Q92523 [extracellular] + pmet_HMR_2620 [cytosol] → CoA [cytosol] + tetradecenoylcarnitine(9) [cytosol]
   Genes: CPT1B

325. (reversible) (No2)
   0.0057438 prot_Q92523 [extracellular] + pmet_HMR_2614_REV [cytosol] → (7Z)-tetradecenoyl-CoA [cytosol] + L-carnitine [cytosol]
   Genes: CPT1B

326. (No2)
   0.0057438 prot_Q92523 [extracellular] + pmet_HMR_2614 [cytosol] → CoA [cytosol] + tetradecenoylcarnitine(7) [cytosol]
   Genes: CPT1B

327. (reversible) (No2)
   0.0057438 prot_Q92523 [extracellular] + pmet_HMR_2611_REV [cytosol] → (9E)-tetradecenoyl-CoA [cytosol] + L-carnitine [cytosol]
   Genes: CPT1B

328. (No2)
   0.0057438 prot_Q92523 [extracellular] + pmet_HMR_2611 [cytosol] → CoA [cytosol] + tetradecenoylcarnitine(5) [cytosol]
   Genes: CPT1B

329. (reversible) (No2)
   0.0057438 prot_Q92523 [extracellular] + pmet_HMR_0159_REV [cytosol] → butyryl-CoA [cytosol] + L-carnitine [cytosol]
   Genes: CPT1B

330. (No2)
   pmet_HMR_0159 [cytosol] + 0.0057438 prot_Q92523 [extracellular] → CoA [cytosol] + O-butanoylcarnitine [cytosol]
   Genes: CPT1B